Exchange and demand reactions in an organism or community that the file does not name
Subsystem of CS_bin_18_pep (JianfengLiu1/Biohydrogen_GEMs_iMeta), a genome-scale metabolic model of an organism or community that the file does not name. It holds 147 reactions.

Boundary reactions, extracellular space, leaves the system: 2-Phosphoglycolate; 4-Amino-5-hydroxymethyl-2-methylpyrimidine; L-alanine-D-glutamate-meso-2,6-diaminoheptanedioate-D-alanine; L-alanine-D-glutamate-meso-2,6-diaminoheptanedioate; 4-aminobenzoate-glutamate; Acetaldehyde; Ala L asp L; Ala L glu L; Ala-L-Thr-L; D-Alanine; L-Alanine; Ala-Gln; Ala-His; Ala-Leu; D-Alanyl-D-alanine; L-alanylglycine; AMP; N-Acetyl-D-glucosamine(anhydrous)N-Acetylmuramic acid; L-Arabinose; Alpha-L-Arabinan (3 subunits); L-Arginine; L-Asparagine; L-Aspartate; Cellulose (n=4 repeating units); Cys Gly; Citrate; CMP; CO2; Carbon monoxide; L-Cysteine; 2,3-dihydroxybenzoate; DAMP; DCMP; DGMP; Diacetyl; Deoxyribose; DTMP; DUMP; Formaldehyde; Ferrypyoverdine P putida KT2440 specific; Fumarate; Sn-Glycero-3-phosphoethanolamine; Glycerophosphoglycerol; Galactitol; D-Glucose; L-Glutamine; L-Glutamate; Gly asn L; Gly asp L; Gly-Cys; Glycine; Gly-Gln; Gly glu L; Gly-Leu; Gly-Met; Gly-Phe; Gly pro L C7H12N2O3; Gly-Tyr; Glycerol 3-phosphate; Glycine-glycine-glutamine tripeptide; GMP; Reduced glutathione; L-Histidine; L-Isoleucine; Lactose; L-Leucine; L-Lysine; Lysine-glutamine-glycine tripeptide; L-Lyxose; Maltose; Maltotriose; Mannotetraose; Melibiose; Met L ala L C8H16N2O3S; D-Methionine; L-Methionine; D-Mannitol 1-phosphate; NMN; Novobiocin; O2; Oxalate; L-Phenylalanine; Propanoyl phosphate; L-Proline; Proline-histidine-glutamine tripeptide; Putrescine; Pyoverdine P putida specific; D-Ribose; L-Rhamnose; D-Sorbitol; L-Serine; Serine-glutamine-glycine tripeptide; Succinate; Sucrose; Thiamin; L-Threonine; L-Tryptophan; L-Tyrosine; UMP; Urea; L-Valine; Xanthosine 5'-phosphate; D-Xylose; Xylan (4 backbone units, 1 glcur side chain); Xylan (8 backbone units, 2 glcur side chain); D-Galacturonate; GLCN; L-Inositol; D-Mannitol; Glycerol; Methanol; Coniferol; Benzoate; Formate; D-Fructose; D-Mannose; Ornithine; Acetate; TRHL; Pyruvate; Methanamine; CELB; Galactose.
Boundary reactions, extracellular space, both ways: Arsenate; Calcium; Chloride; Co2+; Copper; Fe2+; Iron (Fe3+); H2O; Hydrogen sulfide; H+; Hydroxylamine; Potassium; Magnesium; Manganese; Sodium; Ammonium; Nickel; Nitrite; Phosphate; Sulfate; Zinc.
Boundary reactions, cytosol, leaves the system: 4-Hydroxy-benzyl alcohol; Siroheme; Glycolaldehyde.